AGORA2 Streptococcus pneumoniae 2070005: Vitamin B12 metabolism
Organism: Streptococcus pneumoniae 2070005
11 reactions and 1 gene.

reaction | equation | compartment | EC | gene rule | PMID
adenosylcobyric acid synthase (glutamine-hydrolysing) | Adenosyl cobyrinate diamide + 4 ATP + 4 L-glutamine + 4 H2O -> adenosyl-cobyric acid + 4 ADP + 4 L-glutamate + 4 H+ + 4 phosphate | cytosol | 6.3.5.10 | 914139.3.1564.peg | -
Cobinamide adenyltransferase | ATP + Cobinamide + H+ <-> Adenosyl cobinamide + triphosphate(5-) | cytosol | 2.5.1.17 | - | -
Adenosyl cobinamide kinase | Adenosyl cobinamide + ATP -> Adenosyl cobinamide phosphate + ADP + H+ | cytosol | 2.7.1.156 | - | -
Adenosyl cobinamide phosphate guanyltransferase | Adenosyl cobinamide phosphate + GTP + H+ -> Adenosine-GDP-cobinamide + Diphosphate | cytosol | 2.7.1.156 | - | -
Adenosylcobalamin 5-phosphate synthase | Adenosine-GDP-cobinamide + N1-(alpha-D-ribosyl)-5,6-dimethylbenzimidazole -> Adenosylcobalamin + GMP + H+ | cytosol | 3.1.3.73 | - | -
Oxygen Independent coproporphyrinogen-III oxidase | 2 S-Adenosyl-L-methionine + Coproporphyrinogen III -> 2 CO2 + 2 5-Deoxyadenosine + 2 L-methionine + Protoporphyrinogen IX | cytosol | 1.3.99.22 | - | -
protoporphyrinogen oxidase (anaerobic) | 3 Fumarate + Protoporphyrinogen IX -> Protoporphyrin + 3 Succinate | cytosol | 1.3.3.4 | - | -
alpha-ribazole 5-phosphate phosphatase | N1-(5-Phospho-alpha-D-ribosyl)-5,6-dimethylbenzimidazole + H2O -> phosphate + N1-(alpha-D-ribosyl)-5,6-dimethylbenzimidazole | cytosol | 3.1.3.- | - | -
uroporphyrinogen methyltransferase | 2 S-Adenosyl-L-methionine + Uroporphyrinogen III -> 2 S-Adenosyl-L-homocysteine + dihydrosirohydrochlorin + H+ | cytosol | 2.1.1.107 | - | -
sirohydrochlorin dehydrogenase (NAD) | dihydrosirohydrochlorin + NAD+ -> H+ + NADH + sirohydrochlorin | cytosol | 1.3.1.76, 2.1.1.107 | - | -
sirohydrochlorin ferrochelatase | Fe2+ + sirohydrochlorin -> 3 H+ + Siroheme | cytosol | 2.1.1.107, 1.3.1.76, 4.99.1.4 | - | -